inosine-5'-phosphate biosynthesis III in an organism or community that the file does not name
Subsystem of Andres (Talon-Jost/SynCom), a genome-scale metabolic model of an organism or community that the file does not name. It holds 8 reactions and 5 genes.

- Adenylosuccinate ⇌ AMP + Fumarate in the cytosol. N6-(1,2-dicarboxyethyl)AMP AMP-lyase (fumarate-forming) (EC 4.3.2.2), encoded by gnl_DSMZ_unitig_0_quiver_consensus_4518413_4519780.
- SAICAR ⇌ H+ + Fumarate + AICAR in the cytosol. 1-(5'-Phosphoribosyl)-5-amino-4-(N-succinocarboxamide)-imidazole AMP-lyase (EC 4.3.2.2), encoded by gnl_DSMZ_unitig_0_quiver_consensus_4518413_4519780.
- H2O + IMP ⇌ FAICAR in the cytosol. IMP 1,2-hydrolase (decyclizing) (EC 3.5.4.10), encoded by gnl_DSMZ_unitig_0_quiver_consensus_756586_755006.
- ATP + H2CO3 + AIR → Phosphate + H+ + ADP + 5-phosphoribosyl-5-carboxyaminoimidazole in the cytosol. 5-amino-1-(5-phospho-D-ribosyl)imidazole:carbon-dioxide ligase (ADP-forming) (EC 6.3.4.18), encoded by gnl_DSMZ_unitig_0_quiver_consensus_6946576_6945503.
- 5-phosphoribosyl-5-carboxyaminoimidazole ⇌ 5'-Phosphoribosyl-4-carboxy-5-aminoimidazole in the cytosol. 5-carboxyamino-1-(5-phospho-D-ribosyl)imidazole carboxymutase (EC 5.4.99.18), encoded by gnl_DSMZ_unitig_0_quiver_consensus_6947079_6946591.
- ATP + L-Aspartate + 5'-Phosphoribosyl-4-carboxy-5-aminoimidazole → Phosphate + H+ + ADP + SAICAR in the cytosol. 1-(5-Phosphoribosyl)-5-amino-4-carboxyimidazole:L-aspartate ligase (ADP-forming) (EC 6.3.2.6), encoded by gnl_DSMZ_unitig_0_quiver_consensus_1646139_1646843.
- ATP + H2CO3 + AIR → Phosphate + H+ + ADP + 5'-Phosphoribosyl-4-carboxy-5-aminoimidazole in the cytosol. NCAIR synthetase and NCAIR mutase (EC 6.3.4.18), encoded by gnl_DSMZ_unitig_0_quiver_consensus_6946576_6945503.
- H2O + CO2 + ATP + AIR → Phosphate + 2 H+ + ADP + 5'-Phosphoribosyl-4-carboxy-5-aminoimidazole in the cytosol. phosphoribosylaminoimidazole carboxylase (ATP-dependent) (EC 6.3.4.18), encoded by gnl_DSMZ_unitig_0_quiver_consensus_6946576_6945503.

Genes: gnl_DSMZ_unitig_0_quiver_consensus_4518413_4519780, gnl_DSMZ_unitig_0_quiver_consensus_756586_755006, gnl_DSMZ_unitig_0_quiver_consensus_1646139_1646843, gnl_DSMZ_unitig_0_quiver_consensus_6946576_6945503, gnl_DSMZ_unitig_0_quiver_consensus_6947079_6946591